Pathway: Biosynthesis of cofactors - Actinomyces marmotae
KEGG pathway amam01240
Organism: Actinomyces marmotae (Prokaryotes > Bacteria > Actinomycetota > Actinomyces)
Genes are placed on KEGG's reference pathway by orthology. The organism may not use every step.
Class: Pathway map

Coenzyme A biosynthesis, pantothenate => CoA (module M00120, complete in this genome)
(1) Pantothenate => D-4'-Phosphopantothenate. ATP + Pantothenate <=> ADP + D-4'-Phosphopantothenate (R03018, EC 2.7.1.33). Catalysed by type I pantothenate kinase: HPC72_02545.
(2) D-4'-Phosphopantothenate => (R)-4'-Phosphopantothenoyl-L-cysteine. CTP + D-4'-Phosphopantothenate + L-Cysteine <=> CMP + Diphosphate + (R)-4'-Phosphopantothenoyl-L-cysteine (R04231, EC 6.3.2.5). Catalysed by phosphopantothenoylcysteine decarboxylase / phosphopantothenate---cysteine ligase: coaBC (HPC72_05370).
(3) (R)-4'-Phosphopantothenoyl-L-cysteine => Pantetheine 4'-phosphate. (R)-4'-Phosphopantothenoyl-L-cysteine <=> Pantetheine 4'-phosphate + CO2 (R03269, EC 4.1.1.36). Catalysed by phosphopantothenoylcysteine decarboxylase / phosphopantothenate---cysteine ligase: coaBC.
(4) Pantetheine 4'-phosphate => Dephospho-CoA. ATP + Pantetheine 4'-phosphate <=> Diphosphate + Dephospho-CoA (R03035, EC 2.7.7.3). Catalysed by pantetheine-phosphate adenylyltransferase: coaD (HPC72_06520).
(5) Dephospho-CoA => CoA. ATP + Dephospho-CoA <=> ADP + CoA (R00130, EC 2.7.1.24). Catalysed by dephospho-CoA kinase: HPC72_04905.

Adenine ribonucleotide biosynthesis, IMP => ADP,ATP (module M00049, complete in this genome)
(1) IMP => N6-(1,2-Dicarboxyethyl)-AMP. GTP + IMP + L-Aspartate <=> GDP + Orthophosphate + N6-(1,2-Dicarboxyethyl)-AMP (R01135, EC 6.3.4.4). Catalysed by adenylosuccinate synthase: HPC72_01210.
(2) N6-(1,2-Dicarboxyethyl)-AMP => AMP. N6-(1,2-Dicarboxyethyl)-AMP <=> Fumarate + AMP (R01083, EC 4.3.2.2). Catalysed by adenylosuccinate lyase: purB (HPC72_00155).
(3) AMP => ADP. ATP + AMP <=> 2 ADP (R00127, EC 2.7.4.3). Catalysed by adenylate kinase: HPC72_02475.
(4) ADP => ATP. ATP + NDP <=> ADP + Nucleoside triphosphate (R00331, EC 2.7.4.6). Catalysed by nucleoside-diphosphate kinase: ndk (HPC72_07275).

Lipoic acid biosynthesis, plants and bacteria, octanoyl-ACP => dihydrolipoyl-E2/H (module M00881, complete in this genome)
(1) Octanoyl-[acp] => [Lipoyl-carrier protein E2]-N6-octanoyl-L-lysine. Octanoyl-[acp] + Lipoyl-carrier protein E2 <=> [Lipoyl-carrier protein E2]-N6-octanoyl-L-lysine + Acyl-carrier protein (R12427, EC 2.3.1.181). Catalysed by lipoyl(octanoyl) transferase: lipB (HPC72_05760).
(2) [Lipoyl-carrier protein E2]-N6-octanoyl-L-lysine => Enzyme N6-(dihydrolipoyl)lysine. [Lipoyl-carrier protein E2]-N6-octanoyl-L-lysine + [Fe-S] cluster scaffold protein carrying a [4Fe-4S]2+ cluster + 2 S-Adenosyl-L-methionine + 2 Reduced [2Fe-2S] ferredoxin + 8 H+ <=> Enzyme N6-(dihydrolipoyl)lysine + [Fe-S] cluster scaffold protein + 2 Hydrogen sulfide + 4 Fe2+ + 2 L-Methionine + 2 5'-Deoxyadenosine + 2 Oxidized [2Fe-2S] ferredoxin (R12423, EC 2.8.1.8). Catalysed by lipoyl synthase: lipA (HPC72_05765).
(3) From the substrate of step 1: Octanoyl-[acp] => [Glycine cleavage system H]-N6-octanoyl-L-lysine. Octanoyl-[acp] + Glycine cleavage system H <=> [Glycine cleavage system H]-N6-octanoyl-L-lysine + Acyl-carrier protein (R12428, EC 2.3.1.181). Catalysed by lipoyl(octanoyl) transferase: lipB.
(4) [Glycine cleavage system H]-N6-octanoyl-L-lysine => Dihydrolipoylprotein. [Glycine cleavage system H]-N6-octanoyl-L-lysine + [Fe-S] cluster scaffold protein carrying a [4Fe-4S]2+ cluster + 2 S-Adenosyl-L-methionine + 2 Reduced [2Fe-2S] ferredoxin + 8 H+ <=> Dihydrolipoylprotein + [Fe-S] cluster scaffold protein + 2 Hydrogen sulfide + 4 Fe2+ + 2 L-Methionine + 2 5'-Deoxyadenosine + 2 Oxidized [2Fe-2S] ferredoxin (R12424, EC 2.8.1.8). Catalysed by lipoyl synthase: lipA.

Heme biosynthesis, plants and bacteria, glutamate => heme (module M00121, partly present)
(1) L-Glutamate => L-Glutamyl-tRNA(Glu). tRNA(Glu) + L-Glutamate + ATP <=> L-Glutamyl-tRNA(Glu) + Diphosphate + AMP (R05578, EC 6.1.1.17). Catalysed by glutamyl-tRNA synthetase: HPC72_06820.
(2) L-Glutamyl-tRNA(Glu) => (S)-4-Amino-5-oxopentanoate. L-Glutamyl-tRNA(Glu) + NADPH + H+ <=> (S)-4-Amino-5-oxopentanoate + tRNA(Glu) + NADP+ (R04109, EC 1.2.1.70). Catalysed by glutamyl-tRNA reductase: HPC72_00540.
(3) (S)-4-Amino-5-oxopentanoate => 5-Aminolevulinate. 5-Aminolevulinate <=> (S)-4-Amino-5-oxopentanoate (R02272, EC 5.4.3.8). Catalysed by glutamate-1-semialdehyde 2,1-aminomutase: HPC72_00510, HPC72_08290.
(4) 5-Aminolevulinate => Porphobilinogen. 2 5-Aminolevulinate <=> Porphobilinogen + 2 H2O (R00036, EC 4.2.1.24). Catalysed by porphobilinogen synthase: hemB (HPC72_00515).
(5) Porphobilinogen => Hydroxymethylbilane. 4 Porphobilinogen + H2O <=> Hydroxymethylbilane + 4 Ammonia (R00084, EC 2.5.1.61). Catalysed by hydroxymethylbilane synthase: hemC (HPC72_00525).
(6) Hydroxymethylbilane => Uroporphyrinogen III. Hydroxymethylbilane <=> Uroporphyrinogen III + H2O (R03165, EC 4.2.1.75). Catalysed by uroporphyrinogen-III synthase: HPC72_00520.
(7) Uroporphyrinogen III => Coproporphyrinogen III. Uroporphyrinogen III <=> Coproporphyrinogen III + 4 CO2 (R03197, EC 4.1.1.37). Catalysed by uroporphyrinogen decarboxylase: HPC72_00535.
(8) Coproporphyrinogen III => Protoporphyrinogen IX. Reaction R03220 or R06895. No gene is listed for this step.
(9) Protoporphyrinogen IX => Protoporphyrin. Protoporphyrinogen IX + 3 Oxygen <=> Protoporphyrin + 3 Hydrogen peroxide (R03222, EC 1.3.3.4). Catalysed by protoporphyrinogen/coproporphyrinogen III oxidase: HPC72_00530. Alternatively: Protoporphyrinogen IX + 3 Quinone <=> Protoporphyrin + 3 Hydroquinone (R09489, EC 1.3.5.3). Catalysed by menaquinone-dependent protoporphyrinogen oxidase: HPC72_06225.
(10) Protoporphyrin => Heme. Protoporphyrin + Fe2+ <=> Heme + 2 H+ (R00310, EC 4.98.1.1). Catalysed by protoporphyrin/coproporphyrin ferrochelatase: HPC72_00545, hemH (HPC72_04340).

Heme biosynthesis, bacteria, glutamyl-tRNA => coproporphyrin III => heme (module M00926, partly present)
(1) L-Glutamyl-tRNA(Glu) => (S)-4-Amino-5-oxopentanoate. Reaction R04109 (HPC72_00540), as in step 2 of module M00121.
(2) (S)-4-Amino-5-oxopentanoate => 5-Aminolevulinate. Reaction R02272 (HPC72_00510, HPC72_08290), as in step 3 of module M00121.
(3) 5-Aminolevulinate => Porphobilinogen. Reaction R00036 (hemB), as in step 4 of module M00121.
(4) Porphobilinogen => Hydroxymethylbilane. Reaction R00084 (hemC), as in step 5 of module M00121.
(5) Hydroxymethylbilane => Uroporphyrinogen III. Reaction R03165 (HPC72_00520), as in step 6 of module M00121.
(6) Uroporphyrinogen III => Coproporphyrinogen III. Reaction R03197 (HPC72_00535), as in step 7 of module M00121.
(7) Coproporphyrinogen III => Coproporphyrin III. Coproporphyrinogen III + 3 Oxygen <=> Coproporphyrin III + 3 Hydrogen peroxide (R04178, EC 1.3.3.15). Catalysed by protoporphyrinogen/coproporphyrinogen III oxidase: HPC72_00530.
(8) Coproporphyrin III => Fe-coproporphyrin III. Fe-coproporphyrin III + 2 H+ <=> Coproporphyrin III + Fe2+ (R11329, EC 4.99.1.9). Catalysed by protoporphyrin/coproporphyrin ferrochelatase: HPC72_00545, hemH.
(9) Fe-coproporphyrin III => Heme. Reaction R11522. No gene is listed for this step.

Menaquinone biosynthesis, chorismate (+ polyprenyl-PP) => menaquinol (module M00116, partly present)
(1) Chorismate <=> Isochorismate (R01717, EC 5.4.4.2). Catalysed by menaquinone-specific isochorismate synthase: HPC72_01610.
(2) Isochorismate => 2-Succinyl-5-enolpyruvyl-6-hydroxy-3-cyclohexene-1-carboxylate. Isochorismate + 2-Oxoglutarate <=> 2-Succinyl-5-enolpyruvyl-6-hydroxy-3-cyclohexene-1-carboxylate + CO2 (R08165, EC 2.2.1.9). Catalysed by 2-succinyl-5-enolpyruvyl-6-hydroxy-3-cyclohexene-1-carboxylate synthase: menD (HPC72_01600).
(3) 2-Succinyl-5-enolpyruvyl-6-hydroxy-3-cyclohexene-1-carboxylate => (1R,6R)-6-Hydroxy-2-succinylcyclohexa-2,4-diene-1-carboxylate. Reaction R08166. No gene is listed for this step.
(4) (1R,6R)-6-Hydroxy-2-succinylcyclohexa-2,4-diene-1-carboxylate => 2-Succinylbenzoate. 2-Succinylbenzoate + H2O <=> (1R,6R)-6-Hydroxy-2-succinylcyclohexa-2,4-diene-1-carboxylate (R04031, EC 4.2.1.113). Catalysed by o-succinylbenzoate synthase: HPC72_01595.
(5) 2-Succinylbenzoate => 2-Succinylbenzoyl-CoA. ATP + 2-Succinylbenzoate + CoA <=> AMP + Diphosphate + 2-Succinylbenzoyl-CoA (R04030, EC 6.2.1.26). Catalysed by o-succinylbenzoate---CoA ligase: HPC72_01540.
(6) 2-Succinylbenzoyl-CoA => 1,4-Dihydroxy-2-naphthoyl-CoA. 2-Succinylbenzoyl-CoA <=> 1,4-Dihydroxy-2-naphthoyl-CoA + H2O (R07263, EC 4.1.3.36). Catalysed by naphthoate synthase: HPC72_01580.
(7) 1,4-Dihydroxy-2-naphthoyl-CoA => 1,4-Dihydroxy-2-naphthoate. Reaction R07262. No gene is listed for this step.
(8) 1,4-Dihydroxy-2-naphthoate + all-trans-Polyprenyl diphosphate => Demethylmenaquinol. all-trans-Polyprenyl diphosphate + 1,4-Dihydroxy-2-naphthoate <=> Demethylmenaquinol + Diphosphate + CO2 (R10757, EC 2.5.1.74). Catalysed by 1,4-dihydroxy-2-naphthoate polyprenyltransferase: HPC72_01545.
(9) Demethylmenaquinol => Menaquinol. Demethylmenaquinol + S-Adenosyl-L-methionine <=> Menaquinol + S-Adenosyl-L-homocysteine (R09736, EC 2.1.1.163). Catalysed by demethylmenaquinone methyltransferase / 2-methoxy-6-polyprenyl-1,4-benzoquinol methylase: HPC72_01615.

De novo pyrimidine biosynthesis, glutamine (+ PRPP) => UMP (module M00051, partly present)
(1) L-Glutamine => Carbamoyl phosphate. 2 ATP + L-Glutamine + HCO3- + H2O <=> 2 ADP + Orthophosphate + L-Glutamate + Carbamoyl phosphate (R00575, EC 6.3.5.5). Catalysed by carbamoyl-phosphate synthase large subunit: carB (HPC72_05400); carbamoyl-phosphate synthase small subunit: carA (HPC72_05405).
(2) Carbamoyl phosphate => N-Carbamoyl-L-aspartate. Carbamoyl phosphate + L-Aspartate <=> Orthophosphate + N-Carbamoyl-L-aspartate (R01397, EC 2.1.3.2). Catalysed by aspartate carbamoyltransferase catalytic subunit: HPC72_05415.
(3) N-Carbamoyl-L-aspartate => (S)-Dihydroorotate. (S)-Dihydroorotate + H2O <=> N-Carbamoyl-L-aspartate (R01993, EC 3.5.2.3). Catalysed by dihydroorotase: HPC72_05410.
(4) (S)-Dihydroorotate => Orotate. (S)-Dihydroorotate + Quinone <=> Orotate + Hydroquinone (R01868, EC 1.3.5.2). Catalysed by dihydroorotate dehydrogenase: HPC72_06000.
(5) Orotate + 5-Phospho-alpha-D-ribose 1-diphosphate => Orotidine 5'-phosphate. Orotidine 5'-phosphate + Diphosphate <=> Orotate + 5-Phospho-alpha-D-ribose 1-diphosphate (R01870, EC 2.4.2.10). Catalysed by orotate phosphoribosyltransferase: HPC72_01165.
(6) Orotidine 5'-phosphate => UMP. Orotidine 5'-phosphate <=> UMP + CO2 (R00965, EC 4.1.1.23). Catalysed by orotidine-5'-phosphate decarboxylase: pyrF (HPC72_05395).

Molybdenum cofactor biosynthesis, GTP => molybdenum cofactor (module M00880, partly present)
(1) GTP => (8S)-3',8-Cyclo-7,8-dihydroguanosine 5'-triphosphate. GTP + S-Adenosyl-L-methionine + Reduced acceptor <=> (8S)-3',8-Cyclo-7,8-dihydroguanosine 5'-triphosphate + 5'-Deoxyadenosine + L-Methionine + Acceptor (R09394, EC 4.1.99.22). Catalysed by GTP 3',8-cyclase: moaA (HPC72_02250).
(2) (8S)-3',8-Cyclo-7,8-dihydroguanosine 5'-triphosphate => Precursor Z. (8S)-3',8-Cyclo-7,8-dihydroguanosine 5'-triphosphate + H2O <=> Precursor Z + Diphosphate (R11372, EC 4.6.1.17). Catalysed by cyclic pyranopterin monophosphate synthase: moaC (HPC72_02230).
(3) Precursor Z => Molybdopterin. Precursor Z + 2 Thiocarboxy-[sulfur-carrier protein] <=> Molybdopterin + 2 Sulfur-carrier protein (R09395, EC 2.8.1.12). Catalysed by molybdopterin synthase catalytic subunit: HPC72_02240.
(4) Molybdopterin => Adenylated molybdopterin. Reaction R09726. No gene is listed for this step.
(5) Adenylated molybdopterin => Molybdoenzyme molybdenum cofactor. Adenylated molybdopterin + Molybdate <=> Molybdoenzyme molybdenum cofactor + AMP + H2O (R09735, EC 2.10.1.1). Catalysed by molybdopterin molybdotransferase: HPC72_02235, HPC72_09050.

Pyrimidine ribonucleotide biosynthesis, UMP => UDP/UTP,CDP/CTP (module M00052, partly present)
(1) UMP <=> UDP. ATP + UMP <=> ADP + UDP (R00158, EC 2.7.4.22). Catalysed by uridylate kinase: HPC72_03840.
(2) UDP <=> UTP. ATP + UDP <=> ADP + UTP (R00156, EC 2.7.4.6). Catalysed by nucleoside-diphosphate kinase: ndk.
(3) UTP => CTP. Reaction R00571 or R00573. No gene is listed for this step.
(4) CTP <=> CDP. ATP + CDP <=> ADP + CTP (R00570, EC 2.7.4.6). Catalysed by nucleoside-diphosphate kinase: ndk.

Pantothenate biosynthesis, valine/L-aspartate => pantothenate (module M00119, partly present)
(1) L-Valine <=> 3-Methyl-2-oxobutanoic acid. L-Valine + 2-Oxoglutarate <=> 3-Methyl-2-oxobutanoic acid + L-Glutamate (R01214, EC 2.6.1.42). Catalysed by branched-chain amino acid aminotransferase: HPC72_07175.
(2) 3-Methyl-2-oxobutanoic acid => 2-Dehydropantoate. 5,10-Methylenetetrahydrofolate + 3-Methyl-2-oxobutanoic acid + H2O <=> Tetrahydrofolate + 2-Dehydropantoate (R01226, EC 2.1.2.11). Catalysed by 3-methyl-2-oxobutanoate hydroxymethyltransferase: panB (HPC72_05810).
(3) 2-Dehydropantoate => (R)-Pantoate. Reaction R02472. No gene is listed for this step.
(4) New starting compound: L-Aspartate => beta-Alanine. Reaction R00489. No gene is listed for this step.
(5) (R)-Pantoate + beta-Alanine => Pantothenate. ATP + (R)-Pantoate + beta-Alanine <=> AMP + Diphosphate + Pantothenate (R02473, EC 6.3.2.1). Catalysed by pantoate--beta-alanine ligase: panC (HPC72_08350).

Further reactions
- Uroporphyrinogen III => Precorrin 2. 2 S-Adenosyl-L-methionine + Uroporphyrinogen III <=> 2 S-Adenosyl-L-homocysteine + Precorrin 2 (R03194, EC 2.1.1.107). Catalysed by uroporphyrin-III C-methyltransferase: cobA (HPC72_07355).
- Malonyl-[acp] methyl ester => 3-Ketoglutaryl-[acp] methyl ester. Malonyl-[acp] methyl ester + Malonyl-[acyl-carrier protein] <=> 3-Ketoglutaryl-[acp] methyl ester + CO2 + Acyl-carrier protein (R10115, EC 2.3.1.179). Catalysed by 3-oxoacyl-[acyl-carrier-protein] synthase II: HPC72_05905.
- 3-Ketoglutaryl-[acp] methyl ester => 3-Hydroxyglutaryl-[acp] methyl ester. 3-Ketoglutaryl-[acp] methyl ester + NADPH + H+ <=> 3-Hydroxyglutaryl-[acp] methyl ester + NADP+ (R10116, EC 1.1.1.100). Catalysed by 3-oxoacyl-[acyl-carrier protein] reductase: HPC72_00720.
- Glutaryl-[acp] methyl ester => 3-Ketopimeloyl-[acp] methyl ester. Glutaryl-[acp] methyl ester + Malonyl-[acyl-carrier protein] <=> 3-Ketopimeloyl-[acp] methyl ester + CO2 + Acyl-carrier protein (R10119, EC 2.3.1.179). Catalysed by 3-oxoacyl-[acyl-carrier-protein] synthase II: HPC72_05905.
- 3-Ketopimeloyl-[acp] methyl ester => 3-Hydroxypimeloyl-[acp] methyl ester. 3-Ketopimeloyl-[acp] methyl ester + NADPH + H+ <=> 3-Hydroxypimeloyl-[acp] methyl ester + NADP+ (R10120, EC 1.1.1.100). Catalysed by 3-oxoacyl-[acyl-carrier protein] reductase: HPC72_00720.
- 5-Amino-6-(5'-phospho-D-ribitylamino)uracil => 5-Amino-6-(1-D-ribitylamino)uracil. 5-Amino-6-(5'-phospho-D-ribitylamino)uracil + H2O <=> 5-Amino-6-(1-D-ribitylamino)uracil + Orthophosphate (R07280, EC 3.1.3.104). Catalysed by 5-amino-6-(5-phospho-D-ribitylamino)uracil phosphatase: HPC72_09325.
- Riboflavin => FMN. ATP + Riboflavin <=> ADP + FMN (R00549, EC 2.7.1.26). Catalysed by riboflavin kinase / FMN adenylyltransferase: HPC72_03970.
- FMN => FAD. ATP + FMN <=> Diphosphate + FAD (R00161, EC 2.7.7.2). Catalysed by riboflavin kinase / FMN adenylyltransferase: HPC72_03970.
- Thiamin monophosphate => Thiamin diphosphate. ATP + Thiamin monophosphate <=> ADP + Thiamin diphosphate (R00617, EC 2.7.4.16). Catalysed by thiamine-monophosphate kinase: HPC72_06545.
- 2-Methoxy-6-all-trans-polyprenyl-1,4-benzoquinol => 5-Methoxy-2-methyl-3-(all-trans-polyprenyl)benzene-1,4-diol. S-Adenosyl-L-methionine + 2-Methoxy-6-all-trans-polyprenyl-1,4-benzoquinol <=> S-Adenosyl-L-homocysteine + 5-Methoxy-2-methyl-3-(all-trans-polyprenyl)benzene-1,4-diol (R09737, EC 2.1.1.201). Catalysed by demethylmenaquinone methyltransferase / 2-methoxy-6-polyprenyl-1,4-benzoquinol methylase: HPC72_01615.
- Nicotinate D-ribonucleotide => Deamino-NAD+. ATP + Nicotinate D-ribonucleotide <=> Diphosphate + Deamino-NAD+ (R03005, EC 2.7.7.18). Catalysed by nicotinate-nucleotide adenylyltransferase: HPC72_06390.
- Deamino-NAD+ => NAD+. ATP + Deamino-NAD+ + L-Glutamine + H2O <=> AMP + Diphosphate + NAD+ + L-Glutamate (R00257, EC 6.3.5.1). Catalysed by NAD+ synthase (glutamine-hydrolysing): HPC72_09350.
- D-Fructose 6-phosphate => D-Mannose 6-phosphate. D-Mannose 6-phosphate <=> D-Fructose 6-phosphate (R00772, EC 5.3.1.8). Catalysed by mannose-6-phosphate isomerase: manA (HPC72_02005).
- 7,8-Dihydroneopterin => 6-(Hydroxymethyl)-7,8-dihydropterin. 7,8-Dihydroneopterin <=> Glycolaldehyde + 6-(Hydroxymethyl)-7,8-dihydropterin (R03504, EC 4.1.2.25). Catalysed by dihydroneopterin aldolase / 2-amino-4-hydroxy-6-hydroxymethyldihydropteridine diphosphokinase: folK (HPC72_08375).
- 6-(Hydroxymethyl)-7,8-dihydropterin => Dihydropteroate. 6-(Hydroxymethyl)-7,8-dihydropterin + 4-Aminobenzoate <=> Dihydropteroate + H2O (R03066, EC 2.5.1.15). Catalysed by dihydropteroate synthase: folP (HPC72_08380).
- 6-Hydroxymethyl-7,8-dihydropterin diphosphate => Dihydropteroate. 6-Hydroxymethyl-7,8-dihydropterin diphosphate + 4-Aminobenzoate <=> Diphosphate + Dihydropteroate (R03067, EC 2.5.1.15). Catalysed by dihydropteroate synthase: folP.
- Dihydropteroate => Dihydrofolate. ATP + Dihydropteroate + L-Glutamate <=> ADP + Orthophosphate + Dihydrofolate (R02237, EC 6.3.2.12, 6.3.2.17). Catalysed by dihydrofolate synthase / folylpolyglutamate synthase: HPC72_07280.
- Dihydrofolate <=> Tetrahydrofolate. Tetrahydrofolate + NAD+ <=> Dihydrofolate + NADH + H+ (R00936, EC 1.5.1.3). Catalysed by dihydrofolate reductase: HPC72_03640.
- Dihydrofolate <=> Tetrahydrofolate. Tetrahydrofolate + NADP+ <=> Dihydrofolate + NADPH + H+ (R00939, EC 1.5.1.3). Catalysed by dihydrofolate reductase: HPC72_03640.
- D-Glucose 1-phosphate => UDP-glucose. UTP + D-Glucose 1-phosphate <=> Diphosphate + UDP-glucose (R00289, EC 2.7.7.9). Catalysed by UTP--glucose-1-phosphate uridylyltransferase: HPC72_04970.
- UDP-glucose => UDP-glucuronate. UDP-glucose + H2O + 2 NAD+ <=> UDP-glucuronate + 2 NADH + 2 H+ (R00286, EC 1.1.1.22). Catalysed by UDPglucose 6-dehydrogenase: HPC72_07285.
- 2-Oxo-3-hydroxy-4-phosphobutanoate <=> O-Phospho-4-hydroxy-L-threonine. O-Phospho-4-hydroxy-L-threonine + 2-Oxoglutarate <=> 2-Oxo-3-hydroxy-4-phosphobutanoate + L-Glutamate (R05085, EC 2.6.1.52). Catalysed by phosphoserine aminotransferase: serC (HPC72_09925).
- Tetrahydrofolate => 5,10-Methylenetetrahydrofolate. 5,10-Methylenetetrahydrofolate + Glycine + H2O <=> Tetrahydrofolate + L-Serine (R00945, EC 2.1.2.1). Catalysed by glycine hydroxymethyltransferase: HPC72_02995.
- D-Ribose 5-phosphate + D-Glyceraldehyde 3-phosphate + L-Glutamine => Pyridoxal phosphate. D-Ribose 5-phosphate + D-Glyceraldehyde 3-phosphate + L-Glutamine <=> Pyridoxal phosphate + L-Glutamate + 3 H2O + Orthophosphate (R10089, EC 4.3.3.6). Catalysed by pyridoxal 5'-phosphate synthase pdxS subunit: pdxS (HPC72_04960); pyridoxal 5'-phosphate synthase pdxT subunit: pdxT (HPC72_04965).
- Phylloquinone => Phylloquinol. Phylloquinone + NADH + H+ <=> Phylloquinol + NAD+ (R03816, EC 1.6.5.2). Catalysed by NAD(P)H dehydrogenase (quinone): HPC72_05425.
- GTP => 7,8-Dihydroneopterin 3'-triphosphate. GTP + H2O <=> 7,8-Dihydroneopterin 3'-triphosphate + Formate (R00424, EC 3.5.4.16). Catalysed by GTP cyclohydrolase IA: folE (HPC72_08385).
- Menaquinone => Menaquinol. Menaquinone + H+ + NADH <=> Menaquinol + NAD+ (R02964, EC 1.6.5.2). Catalysed by NAD(P)H dehydrogenase (quinone): HPC72_05425.
- NAD+ => NADP+. ATP + NAD+ <=> ADP + NADP+ (R00104, EC 2.7.1.23). Catalysed by NAD+ kinase: HPC72_06115.
- Dihydrofolate <=> Folate. Dihydrofolate + NAD+ <=> Folate + NADH + H+ (R02235, EC 1.5.1.3). Catalysed by dihydrofolate reductase: HPC72_03640.
- Folate => Tetrahydrofolate. Tetrahydrofolate + 2 NAD+ <=> Folate + 2 NADH + 2 H+ (R00937, EC 1.5.1.3). Catalysed by dihydrofolate reductase: HPC72_03640.
- Tetrahydrofolate <=> THF-L-glutamate. ATP + Tetrahydrofolate + L-Glutamate <=> ADP + Orthophosphate + THF-L-glutamate (R00942, EC 6.3.2.17). Catalysed by dihydrofolate synthase / folylpolyglutamate synthase: HPC72_07280.
- Folate => Tetrahydrofolate. Tetrahydrofolate + 2 NADP+ <=> Folate + 2 NADPH + 2 H+ (R00940, EC 1.5.1.3). Catalysed by dihydrofolate reductase: HPC72_03640.
- Dihydrofolate <=> Folate. Dihydrofolate + NADP+ <=> Folate + NADPH + H+ (R02236, EC 1.5.1.3). Catalysed by dihydrofolate reductase: HPC72_03640.
- Enzyme N6-(dihydrolipoyl)lysine <=> Enzyme N6-(lipoyl)lysine. Enzyme N6-(dihydrolipoyl)lysine + NAD+ <=> Enzyme N6-(lipoyl)lysine + NADH + H+ (R07618, EC 1.8.1.4). Catalysed by dihydrolipoyl dehydrogenase: lpdA (HPC72_05745).
- L-Methionine => S-Adenosyl-L-methionine. Orthophosphate + Diphosphate + S-Adenosyl-L-methionine <=> ATP + L-Methionine + H2O (R00177, EC 2.5.1.6). Catalysed by S-adenosylmethionine synthetase: HPC72_05365.
- Nicotinamide => Nicotinate. Nicotinamide + H2O <=> Nicotinate + Ammonia (R01268, EC 3.5.1.19). Catalysed by nicotinamidase/pyrazinamidase: HPC72_05295.
- Nicotinate => Nicotinate D-ribonucleotide. Nicotinate D-ribonucleotide + Diphosphate + ADP + Orthophosphate <=> Nicotinate + 5-Phospho-alpha-D-ribose 1-diphosphate + ATP + H2O + H+ (R01724, EC 6.3.4.21). Catalysed by nicotinate phosphoribosyltransferase: HPC72_06945.
- L-Cysteine => [Enzyme]-S-sulfanylcysteine. [Enzyme]-cysteine + L-Cysteine <=> [Enzyme]-S-sulfanylcysteine + L-Alanine (R07460, EC 2.8.1.7). Catalysed by cysteine desulfurase: HPC72_03385.
- 7,8-Dihydrobiopterin => Tetrahydrobiopterin. Tetrahydrobiopterin + NADP+ <=> 7,8-Dihydrobiopterin + NADPH + H+ (R11765, EC 1.5.1.3). Catalysed by dihydrofolate reductase: HPC72_03640.
- THF-polyglutamate <=> THF-polyglutamate. ATP + THF-polyglutamate(n) + L-Glutamate <=> ADP + Orthophosphate + THF-polyglutamate(n+1) (R04241, EC 6.3.2.17). Catalysed by dihydrofolate synthase / folylpolyglutamate synthase: HPC72_07280.

Modules complete in this genome
- Adenine ribonucleotide biosynthesis, IMP => ADP,ATP (M00049)
- Coenzyme A biosynthesis, pantothenate => CoA (M00120)
- Lipoic acid biosynthesis, plants and bacteria, octanoyl-ACP => dihydrolipoyl-E2/H (M00881)
- Pyridoxal phosphate biosynthesis, R5P + glyceraldehyde-3P + glutamine => pyridoxal-P (M00916)
